Phosphatidylethanolamine Biosynthesis PE(20:4(5Z,8Z,11Z,13E)+=O(15)/15:0) (SMP0127428, PW129047)

Organism: Homo sapiens
Category: Metabolite Pathway / Metabolic

Summary
Phosphatidylethanolamines (PE) are a class of phospholipids that incorporate a phosphoric acid headgroup into a diacylglycerol backbone. They are the second most abundant phospholipid in eukaryotic cell membranes, and contrary to phosphatidylcholine, it is concentrated with phosphatidylserine in the cell membrane's inner leaflet. In Homo sapiens, there exist two phosphatidylethanolamine biosynthesis pathways. In the visualization, all enzymes that are dark green in colour are membrane-localized. The first pathway synthesizes phosphatidylethanolamine from ethanolamine via the Kennedy pathway. First, the cytosol-localized enzyme choline/ethanolamine kinase catalyzes the conversion of choline into phosphocholine. Second, choline-phosphate cytidylyltransferase, localized to the endoplasmic reticulum membrane, catalyzes the conversion of phosphocholine to CDP-choline. Last, choline/ethanolaminephosphotransferase catalyzes phosphatidylcholine biosynthesis from CDP-choline. It requires either magnesium or manganese ions as cofactors. Phosphatidylethanolamine is also synthesized from phosphatidylserine at the mitochondrial inner membrane by phosphatidylserine decarboxylase. Phosphatidylserine, itself, is synthesized using a base-exchange reaction with phosphatidylcholine. This reaction is catalyzed by phosphatidylserine synthase which is located in the endoplasmic reticulum membrane.

Proteins
Choline/ethanolamine kinase (CHKB, Q9Y259); Ethanolamine-phosphate cytidylyltransferase (PCYT2, Q99447); PhosphatidylSerine SYnthase; Choline/EthanolaminePhosphoTransferase

Genes in the diagram
CHKA, PTDSS1, PISD, CEPT1

Metabolites
Adenosine diphosphate; Adenosine triphosphate; Carbon dioxide; CDP-ethanolamine; Choline; Cytidine monophosphate; Cytidine triphosphate; Ethanolamine; Hydrogen Ion; L-Serine; O-Phosphoethanolamine; Phosphatidylcholine; Pyrophosphate

Reactions among these elements
1. Ethanolamine + Adenosine triphosphate => O-Phosphoethanolamine + Adenosine diphosphate + Hydrogen Ion; catalyst: Choline/ethanolamine kinase (CHKA)
2. Cytidine triphosphate + O-Phosphoethanolamine => Pyrophosphate + CDP-ethanolamine; catalyst: Ethanolamine-phosphate cytidylyltransferase (PCYT2)

References
PMID 22791820, PMID 10893425, PMID 19915674, PMID 1618328, PMID 16554811, PMID 15489334, PMID 9083101, PMID 14702039